One subsystem of phaeogem Ectocarpus sp2 MALE, a genome-scale metabolic model of Ectocarpus: 3 reactions and 8 genes.

reaction | equation | compartment | EC | gene rule | PMID
Acetate:CoA ligase (AMP-forming) | coenzyme A + acetate + ATP ⇌ acetyl-CoA + diphosphate + AMP | cytosol | - | (Ecto_sp2_M_contig15954_3841_1) or (Ecto_sp2_M_contig4325_10404_1) or (Ecto_sp2_M_contig2059_5660_1) | -
L-Malate glyoxylate-lyase (CoA-acetylating) | acetyl-CoA + H2O + glyoxylate → H+ + (S)-malate + coenzyme A | cytosol | - | Ecto_sp2_M_contig3216_8561_1 | -
(S)-Malate:NADP+ oxidoreductase(oxaloacetate-decarboxylating) | (S)-malate + NAD+ → NADH + pyruvate + CO2 | cytosol | - | (Ecto_sp2_M_contig2849_7760_1) or (Ecto_sp2_M_contig133_2364_1) or (Ecto_sp2_M_contig921_16158_1) or (Ecto_sp2_M_contig14009_2819_1) | -

Genes: Ecto_sp2_M_contig2849_7760_1, Ecto_sp2_M_contig133_2364_1, Ecto_sp2_M_contig921_16158_1, Ecto_sp2_M_contig14009_2819_1, Ecto_sp2_M_contig15954_3841_1, Ecto_sp2_M_contig4325_10404_1, Ecto_sp2_M_contig2059_5660_1, Ecto_sp2_M_contig3216_8561_1

Subsystem: chitin degradation to ethanol